# Cardiolipin Biosynthesis CL(i-13:0/15:0/19:0/a-25:0) (SMP0232728)

Organism: Homo sapiens
Category: Metabolite Pathway / Metabolic

## Description
Cardiolipin (CL) is an important component of the inner mitochondrial membrane where it constitutes about 20% of the total lipid composition. It is essential for the optimal function of numerous enzymes that are involved in mitochondrial energy metabolism (Wikipedia). Cardiolipin biosynthesis occurs mainly in the mitochondria, but there also exists an alternative synthesis route for CDP-diacylglycerol that takes place in the endoplasmic reticulum. This second route may supplement this pathway. All membrane-localized enzymes are coloured dark green in the image. First, dihydroxyacetone phosphate (or glycerone phosphate) from glycolysis is used by the cytosolic enzyme glycerol-3-phosphate dehydrogenase [NAD(+)] to synthesize sn-glycerol 3-phosphate. Second, the mitochondrial outer membrane enzyme glycerol-3-phosphate acyltransferase esterifies an acyl-group to the sn-1 position of sn-glycerol 3-phosphate to form 1-acyl-sn-glycerol 3-phosphate (lysophosphatidic acid or LPA). Third, the enzyme 1-acyl-sn-glycerol-3-phosphate acyltransferase converts LPA into phosphatidic acid (PA or 1,2-diacyl-sn-glycerol 3-phosphate) by esterifying an acyl-group to the sn-2 position of the glycerol backbone. PA is then transferred to the inner mitochondrial membrane to continue cardiolipin synthesis. Fourth, magnesium-dependent phosphatidate cytidylyltransferase catalyzes the conversion of PA into CDP-diacylglycerol. Fifth, CDP-diacylglycerol--glycerol-3-phosphate 3-phosphatidyltransferase synthesizes phosphatidylglycerophosphate (PGP). Sixth, phosphatidylglycerophosphatase and protein-tyrosine phosphatase dephosphorylates PGP to form phosphatidylglycerol (PG). Last, cardiolipin synthase catalyzes the synthesis of cardiolipin by transferring a phosphatidyl group from a second CDP-diacylglycerol to PG. It requires a divalent metal cation cofactor.

## Proteins
Glycerol-3-phosphate dehydrogenase [NAD(+)], cytoplasmic (GPD1, P21695); 1-Acyl-sn-glycerol-3-phosphate acyltransferase epsilon (AGPAT5, Q9NUQ2); Phosphatidate cytidylyltransferase 2 (CDS2, O95674); CDP-diacylglycerol--glycerol-3-phosphate 3-phosphatidyltransferase, mitochondrial (PGS1, Q32NB8); Phosphatidylglycerophosphatase and protein-tyrosine phosphatase 1 (PTPMT1, Q8WUK0); Cardiolipin synthase (CRLS1, Q9UJA2); Glycerol-3-phosphate acyltransferase

## Genes in the diagram
GPAM

## Metabolites
Coenzyme A; Cytidine monophosphate; Cytidine triphosphate; Dihydroxyacetone phosphate; Glycerol 3-phosphate; Hydrogen Ion; Isotridecanoyl-CoA; LysoPA(i-13:0/0:0); NAD; NADH; Pentadecanoyl-CoA; PG(16:0/16:0); Phosphate; Pyrophosphate; Water

## Reactions among these elements
1. Dihydroxyacetone phosphate + NADH => Glycerol 3-phosphate + NAD; catalysed by Glycerol-3-phosphate dehydrogenase [NAD(+)], cytoplasmic (GPD1)
2. Isotridecanoyl-CoA + Glycerol 3-phosphate => Coenzyme A + LysoPA(i-13:0/0:0); catalysed by Glycerol-3-phosphate acyltransferase (GPAM)

## References
PMID 16678169, PMID 21173190, PMID 22409430, PMID 16460752, PMID 24549054, PMID 7772607, PMID 14702039, PMID 17974005